EMBL GEMs Roseburia inulinivorans DSM 16841, a genome-scale metabolic model of Roseburia inulinivorans DSM 16841: subsystems with one or two reactions
The model file names no subsystems; reactions are grouped by the subsystem or pathway that their identifiers have in BiGG, VMH, KEGG or MetaCyc, so a group may be only a fragment of its pathway.

Nucleotides and nucleic acids
- H2O + 3'-UMP → Phosphate + Uridine in the cytosol. 3  nucleotidase  3  UMP (EC 3.1.3.6), encoded by WP_007883563.1.
- ATP + 2-(Formamido)-N1-(5-phospho-D-ribosyl)acetamidine → ADP + 5-amino-1-(5-phospho-D-ribosyl)imidazole + H+ + Phosphate in the cytosol. Phosphoribosylaminoimidazole synthetase (EC 6.3.3.1), encoded by purM.

Aromatic Compounds Degradation, B Ketoadipate pathway
- Succinyl-CoA + 3-Oxoadipate → 3-Oxoadipyl-CoA + Succinate in the cytosol. 3-oxoadipate CoA-transferase (EC 2.8.3.6), no gene assigned.

Benzoate degradation
- CoA + 3-Oxoadipyl-CoA → Acetyl-CoA + Succinyl-CoA in the cytosol. 3-oxoadipyl-CoA thiolase (EC 2.3.1.174), encoded by LK408_RS10450.

Fatty Acid Degradation
- Crotonoyl-CoA + H+ + NADH → Butanoyl-CoA + NAD+ in the cytosol. Acyl-CoA dehydrogenase (butanoyl-CoA) (EC 1.3.99.2), encoded by LK408_RS14800 or LK408_RS10460.
- H+ + Trans-Hex-2-enoyl-CoA + NADH → Hexanoyl-CoA (n-C6:0CoA) + NAD+ in the cytosol. Acyl-CoA dehydrogenase (hexanoyl-CoA) (EC 1.3.1.44), encoded by LK408_RS14800 or LK408_RS10460.

Nucleotides
- DAMP + DATP ⇌ 2 DADP in the cytosol. Adenylate kinase (d form), encoded by LK408_RS09425.

Murein Recycling
- Two linked disacharide tetrapeptide murein units (uncrosslinked, middle of chain) → 2 N-Acetyl-D-glucosamine(anhydrous)N-Acetylmuramyl-tetrapeptide in the periplasm. Murein lytic transglycosylase (murein4p4p) (periplasm), no gene assigned.
- N-Acetyl-D-glucosamine(anhydrous)N-Acetylmuramyl-tetrapeptide + H2O → L-alanine-D-glutamate-meso-2,6-diaminoheptanedioate-D-alanine + N-Acetyl-D-glucosamine(anhydrous)N-Acetylmuramic acid in the periplasm. N-Acetyl-D-glucosamine(anhydrous)N-Acetylmuramyl-tetrapeptide amidase (periplasm), no gene assigned.

IMP Biosynthesis
- 5-amino-1-(5-phospho-D-ribosyl)imidazole + CO2 ⇌ 5-amino-1-(5-phospho-D-ribosyl)imidazole-4-carboxylate + H+ in the cytosol. Phosphoribosylaminoimidazole carboxylase (EC 4.1.1.21), no gene assigned.

Glycerolipid metabolism
- D-Glyceraldehyde + H+ + NADPH → Glycerol + NADP+ in the cytosol. Alcohol dehydrogenase  glycerol  NADP (EC 1.1.1.72), encoded by LK408_RS05910.
- D-Glyceraldehyde + H2O + NAD+ → (R)-Glycerate + 2 H+ + NADH in the cytosol. D-Glyceraldehyde dehydrogenase (EC 1.2.1.3), encoded by LK408_RS02065.

Tryptophan metabolism
- H2O + NAD+ + Indole 3 acetaldehyde → 2 H+ + NADH + Indole 3 acetate in the cytosol. Aldehyde dehydrogenase (indole-3-acetaldehyde, NAD) (EC 1.2.1.3), encoded by LK408_RS02065.
- 2-Oxoglutarate + L-Tryptophan ⇌ L-Glutamate + Indolepyruvate in the cytosol. Tryptophan transaminase (EC 2.6.1.27), encoded by LK408_RS04890.

Ubiquinone Biosynthesis
- 2-Demethylmenaquinone 8 + S-Adenosyl-L-methionine + H+ → S-Adenosyl-L-homocysteine + Menaquinol 8 in the cytosol. S-adenosylmethione:2-demthylmenaquinone methyltransferase (menaquinone 8), no gene assigned.

beta-Alanine metabolism
- Beta-Alanine + Pyruvate ⇌ L-Alanine + Malonate semialdehyde in the cytosol. B alanine pyruvate aminotransferase (EC 2.6.1.18), no gene assigned.

ARG transport
- Ornithine [cytosol] + L-Arginine [extracellular space] ⇌ L-Arginine [cytosol] + Ornithine [extracellular space]. Arginine/ornithine antiporter, no gene assigned.

Aromatic Compound degradation
- ATP + CoA + 4 H+ + Benzoate → AMP + Diphosphate + Benzoyl-CoA in the cytosol. Benzoate CoA ligase (EC 6.2.1.25), no gene assigned.
- CoA + 4 H+ + O-Succinylbenzoyl-CoA ⇌ Succinyl-CoA + Benzoyl-CoA in the cytosol. Benzoylsuccinyl-CoA thiolase, no gene assigned.

Starch and sucrose metabolism
- H2O + Cellobiose → 2 D-Glucose in the cytosol. Beta-glucosidase (EC 3.2.1.74), encoded by LK408_RS10665 or LK408_RS07870.
- H2O + Maltose → 2 D-Glucose in the cytosol. Alpha glucosidase (EC 3.2.1.20), encoded by malQ or LK408_RS12145.

Coenzymes and prosthetic groups
- Dethiobiotin + 2 Sulfur → Biotin + H+ + Hydrogen sulfide in the cytosol. Biotin synthase (EC 2.8.1.6), encoded by bioB.

Cellulose Metabolism
- Phosphate + Cellobiose ⇌ D-Glucose 1-phosphate + D-Glucose in the cytosol. Cellobiose phosphorylase (EC 2.4.1.20), encoded by LK408_RS11380.

Alternate Carbon and Nitrogen source, Amines and Polyamines Metabolism
- H2O + Choline sulfate → Choline + H+ + Sulfate in the cytosol. CHOLINE-SULFATASE-RXN (EC 3.1.6.6), encoded by LK408_RS14125.

Folate biosynthesis
- Dihydroneopterin → Glycolaldehyde + 2 Amino 4 hydroxy 6 hydroxymethyl 7 8 dihydropteridine in the cytosol. Dihydroneopterin aldolase, encoded by folK.
- 4-Aminobenzoate + 2 Amino 4 hydroxy 6 hydroxymethyl 7 8 dihydropteridine → Dihydropteroate + H2O in the cytosol. Dihydropteroate synthase, encoded by folP.

Polyprenyl Metabolism
- Farnesyl diphosphate + 7 Isopentenyl diphosphate → 7 Diphosphate + All trans Decaprenyl diphosphate in the cytosol. Decaprenyl synthase (EC 2.5.1.91), no gene assigned.
- Isopentenyl diphosphate + All trans Decaprenyl diphosphate → Diphosphate + Undecaprenyl diphosphate in the cytosol. Undecaprenyl-diphosphate synthase, encoded by LK408_RS17170.

Galactose metabolism
- Alpha-D-Galactose 1-phosphate + H+ + UTP ⇌ Diphosphate + UDPgalactose in the cytosol. Galactose 1 phosphate uridylyltransferase (EC 2.7.7.64), encoded by galT.
- H2O + Raffinose → D-Galactose + Sucrose in the cytosol. Raffinose galactohydrolase (EC 3.2.1.22), encoded by LK408_RS18860.

Glucan Metabolism
- 3 H2O + Beta-1,3/1,4-glucan (Barley, n=4, Glc beta1->3,4 Glc) → 4 D-Glucose in the cytosol. Glucan hydrolysis by beta-1,4- and beta-1,3 glucosidase, encoded by LK408_RS10665 or LK408_RS07870.
- 5 H2O + Beta-1,3/1,4-glucan (Barley, n=6, Glc beta1->3,4 Glc) → 6 D-Glucose in the cytosol. Glucan hydrolysis by beta-1,4- and beta-1,3 glucosidase, encoded by LK408_RS10665 or LK408_RS07870.

Putative Transporters
- 4-Aminobutanoate [cytosol] + L-Glutamate [extracellular space] ⇌ L-Glutamate [cytosol] + 4-Aminobutanoate [extracellular space]. 4-aminobutyrate/glutamate antiport, no gene assigned.

DGLU transport
- H+ [extracellular space] + D-Glutamate [extracellular space] → D-Glutamate [cytosol] + H+ [cytosol]. D glutamate transport in via proton symport, no gene assigned.

Glycogen Metabolism
- 1124 H2O + Glycogen (n=1500 repeat units) (glc alpha 1,4/6 glc) → 750 D-Glucose + 375 Maltose in the extracellular space. Glycogen hydrolysis by samylases, encoded by LK408_RS10055.

Glutathione metabolism
- 2 Reduced glutathione + Hydrogen peroxide → Oxidized glutathione + 2 H2O in the cytosol. Glutathione peridoxase (EC 1.11.1.9), encoded by LK408_RS06660.

Laminarine Metabolism
- H2O + Laminaribiose → 2 D-Glucose in the cytosol. Laminaribiase, encoded by LK408_RS10665 or LK408_RS07870.

Vitamins and Cofactor Biosynthesis
- 2-C-methyl-D-erythritol 2,4-cyclodiphosphate + H+ + Ferredoxin (reduced form 4:2) → 1-hydroxy-2-methyl-2-(E)-butenyl 4-diphosphate + H2O + Ferredoxin (oxidized form 4:2) in the cytosol. 2C-methyl-D-erythritol 2,4 cyclodiphosphate dehydratase, encoded by WP_007883846.1.

Photosynthesis
- H+ + NADPH + 0.5 O2 → H2O + NADP+ in the cytosol. Mehler reaction (EC 1.6.3.2), encoded by LK408_RS15490.

Inositol phosphate metabolism
- D-Glucose 6-phosphate → 1D-myo-Inositol 1-phosphate in the cytosol. Myo Inositol 1 phosphate synthase (EC 5.5.1.4), no gene assigned.

NAD Metabolism
- ATP + Deamino-NAD+ + L-Glutamine + H2O → AMP + L-Glutamate + H+ + NAD+ + Diphosphate in the cytosol. Nicotinate-mononucleotide adenylyltransferase (EC 6.3.5.1), encoded by LK408_RS11890.
- Phosphate + N Ribosylnicotinamide C11H15N2O5 ⇌ H+ + Nicotinamide + Alpha-D-Ribose 1-phosphate in the cytosol. Purine nucleoside phosphorylase (EC 2.4.2.1), encoded by LK408_RS14500.

Biomass and maintenance functions
- ATP + H2O → ADP + H+ + Phosphate in the cytosol. Nucleoside-triphosphatase (ATP) (EC 3.6.4.9), encoded by dnaK or ftsH.
- ATP + H2O → ADP + H+ + Phosphate in the cytosol. ATP maintenance requirement (EC 3.6.1.15, 3.6.1.3, 3.6.1.5), spontaneous (no gene).

Photorespiration/Glyoxylate Degredation
- H+ + Oxalate → CO2 + Formate in the cytosol. Oxalate decarboxylase (EC 4.1.1.2), encoded by LK408_RS03540.

Propanoate metabolism
- ATP + Bicarbonate + Propanoyl-CoA → ADP + H+ + (S)-Methylmalonyl-CoA + Phosphate in the cytosol. Propionyl-CoA carboxylase (EC 6.4.1.3), encoded by WP_007882845.1.

Respiration
- ATP + Diphosphate → ADP + Inorganic triphosphate in the cytosol. Polyphosphate kinase, encoded by pap.
- ATP + Phosphate → ADP + Diphosphate in the cytosol. Polyphosphate kinase, encoded by pap.

CoA Biosynthesis
- D-4'-Phosphopantothenate + ATP + L-Cysteine → N-((R)-4-Phosphopantothenoyl)-L-cysteine + AMP + H+ + Diphosphate in the cytosol. 4'-Phosphopantothenate:L-cysteine ligase (EC 6.3.2.5), no gene assigned.

Vitamin B6 metabolism
- O2 + Pyridoxine → Hydrogen peroxide + Pyridoxal in the cytosol. Pyridoxine oxidase (EC 1.4.3.5), no gene assigned.

Pyridoxine Metabolism
- 2 Hydrogen peroxide + Pyridoxamine → 2 H2O + Ammonium + 0.5 O2 + Pyridoxal in the cytosol. Pyridoxal oxidase (EC 1.4.3.5), no gene assigned.

Raffinose Metabolism
- H2O + Raffinose → D-Fructose + Melibiose in the cytosol. Raffinose hydrolyzing enzyme (EC 3.2.1.26), encoded by LK408_RS17875.

Alternate Carbon source
- H2O + Raffinose → D-Fructose + Melibiose in the periplasm. Raffinose hydrolase (EC 3.2.1.26), encoded by LK408_RS17875.

Pentose and glucuronate interconversions
- H+ [extracellular space] + Ribitol [extracellular space] → H+ [cytosol] + Ribitol [cytosol]. Ribitol transport in via proton symporter, no gene assigned.
- NAD+ + Ribitol ⇌ H+ + NADH + D-Ribulose in the cytosol. Ribitol dehydrogenase (EC 1.1.1.56), no gene assigned.

Secondary transporters
- H+ [extracellular space] + D-Sorbitol [extracellular space] → H+ [cytosol] + D-Sorbitol [cytosol]. D sorbitol transport in via proton symport, encoded by LK408_RS14240.

SUCC transport
- ATP [cytosol] + H2O [cytosol] + Succinate [extracellular space] → ADP [cytosol] + H+ [cytosol] + Phosphate [cytosol] + Succinate [cytosol]. Succinate transport via ABC system, encoded by LK408_RS05095.

Lipopolysaccharide biosynthesis
- DTDP-L-rhamnose + NADP+ ⇌ DTDP-4-dehydro-6-deoxy-L-mannose + H+ + NADPH in the cytosol. DTDP-4-dehydrorhamnose reductase (EC 1.1.1.133), encoded by rfbD.

Cofactor and Prosthetic Group Metabolism
- Hydrogen peroxide + Reduced thioredoxin → 2 H2O + Oxidized thioredoxin in the cytosol. Hydrogen peroxide reductase (thioredoxin) (EC 1.11.1.16), encoded by (trxA and bcp) or (bcp and WP_044928080.1).

Thiamine metabolism
- H2O + Thiamin → 4-Amino-5-hydroxymethyl-2-methylpyrimidine + 4-Methyl-5-(2-hydroxyethyl)-thiazole + H+ in the cytosol. Thiaminase (EC 3.5.99.2), no gene assigned.